Murein Recycling in an organism or community that the file does not name
Subsystem of GCF_000349945.1 (allons42/eBiota), a genome-scale metabolic model of an organism or community that the file does not name. It holds 27 reactions and 22 genes.
The model file names no subsystems; reactions are grouped by the subsystem or pathway that their identifiers have in BiGG, VMH, KEGG or MetaCyc, so a group may be only a fragment of its pathway.

- L-alanine-L-glutamate + H2O -> L-Alanine + L-Glutamate in the cytosol. L-alanyl-gamma-L-glutamate peptidase (EC 3.4.13.18), encoded by WP_015436281.1.
- H2O + Two disacharide linked murein units, pentapeptide crosslinked tetrapeptide (A2pm->D-ala) (middle of chain) -> Two linked disacharide pentapeptide and tetrapeptide murein units (uncrosslinked, middle of chain) in the periplasm. Murein D,D-endopeptidase (murein5px4p) (periplasm), encoded by WP_015434289.1 or WP_015437810.1.
- H2O + Three disacharide linked murein units (tetrapeptide crosslinked tetrapeptide (A2pm->D-ala) & tetrapeptide corsslinked tetrapeptide (A2pm->D-ala)) (middle of chain) -> Three disacharide linked murein units (tetrapeptide crosslinked tetrapeptide (A2pm->D-ala), one uncrosslinked tetrapaptide) (middle of chain) in the periplasm. Murein D,D-endopeptidase (murein4px4px4p) (periplasm), encoded by WP_015434289.1 or WP_015437810.1.
- Three disacharide linked murein units (tetrapeptide crosslinked tetrapeptide (A2pm->D-ala), one uncrosslinked tetrapaptide) (middle of chain) -> N-Acetyl-D-glucosamine(anhydrous)N-Acetylmuramyl-tetrapeptide + Two disacharide linked murein units, tetrapeptide corsslinked tetrapeptide (A2pm->D-ala) (middle of chain) in the periplasm. Murein lytic transglycosylase (murein4px4p4p) (periplasm), encoded by WP_015434284.1 or WP_015434731.1 or WP_015436781.1 or WP_015437114.1 or WP_015437908.1 or WP_051071728.1 or WP_083903070.1.
- N-Acetyl-D-glucosamine(anhydrous)N-Acetylmuramyl-tetrapeptide + H2O -> L-alanine-D-glutamate-meso-2,6-diaminoheptanedioate-D-alanine + N-Acetyl-D-glucosamine(anhydrous)N-Acetylmuramic acid in the periplasm. N-Acetyl-D-glucosamine(anhydrous)N-Acetylmuramyl-tetrapeptide amidase (periplasm), encoded by WP_015434835.1.
- N-Acetyl-D-glucosamine(anhydrous)N-Acetylmuramic acid [periplasm] + H+ [periplasm] -> N-Acetyl-D-glucosamine(anhydrous)N-Acetylmuramic acid [cytosol] + H+ [cytosol]. GlcNAc-anhMurNAc transport in via proton symport (periplasm), encoded by WP_051071802.1.
- N-Acetyl-D-glucosamine(anhydrous)N-Acetylmuramic acid + H2O -> N-Acetyl-D-glucosamine + 1,6-anhydrous-N-Acetylmuramate in the cytosol. N-Acetyl-D-glucosamine(anhydrous)N-Acetylmuramyl beta -1,4-N-acetylglucosaminidase, encoded by WP_015436437.1.
- N-Acetyl-D-glucosamine + ATP -> N-Acetyl-D-glucosamine 6-phosphate + ADP + H+ in the cytosol. N-acetylglucosamine kinase (EC 2.7.1.59), no gene assigned.
- 1,6-anhydrous-N-Acetylmuramate + ATP + H2O -> N-acetylmuramate 6-phosphate + ADP + H+ in the cytosol. 1,6-anhydrous-N-Acetylmuramate kinase, no gene assigned.
- N-Acetyl-D-glucosamine(anhydrous)N-Acetylmuramyl-tetrapeptide [periplasm] + H+ [periplasm] -> N-Acetyl-D-glucosamine(anhydrous)N-Acetylmuramyl-tetrapeptide [cytosol] + H+ [cytosol]. GlcNAc-anhMurNAc tetrapeptide transport in via proton symport (periplasm), encoded by WP_051071802.1.
- N-Acetyl-D-glucosamine(anhydrous)N-Acetylmuramyl-tetrapeptide + H2O -> L-alanine-D-glutamate-meso-2,6-diaminoheptanedioate-D-alanine + N-Acetyl-D-glucosamine(anhydrous)N-Acetylmuramic acid in the cytosol. N-Acetyl-D-glucosamine(anhydrous)N-Acetylmuramyl-tetrapeptide amidase, encoded by WP_083903147.1.
- L-alanine-D-glutamate-meso-2,6-diaminoheptanedioate-D-alanine + ATP + UDP-N-acetylmuramate -> ADP + H+ + Phosphate + UDP-N-acetylmuramoyl-L-alanyl-D-gamma-glutamyl-meso-2,6-diaminopimelate-D-alanine in the cytosol. UDP-N-acetylmuramate:L-alanyl-gamma-D-glutamyl-meso-diaminopimelate-D-alanine ligase, encoded by WP_015437328.1.
- H2O + UDP-N-acetylmuramoyl-L-alanyl-D-gamma-glutamyl-meso-2,6-diaminopimelate-D-alanine -> D-Alanine + UDP-N-acetylmuramoyl-L-alanyl-D-gamma-glutamyl-meso-2,6-diaminopimelate in the cytosol. UDP-N-acetylmuramoyl-L-alanyl-D-gamma-glutamyl-meso-2,6-diaminopimelate-D-alanine L,D-carboxypeptidase, no gene assigned.
- N-Acetyl-D-glucosamine(anhydrous)N-Acetylmuramyl-tetrapeptide + H2O -> N-Acetyl-D-glucosamine + 1,6-anhydrous-N-Acetylmuramyl-tetrapeptide in the cytosol. N-Acetyl-D-glucosamine(anhydrous)N-Acetylmuramyl-tetrapeptide beta -1,4-N-acetylglucosaminidase, encoded by WP_015436437.1.
- 1,6-anhydrous-N-Acetylmuramyl-tetrapeptide + H2O -> L-alanine-D-glutamate-meso-2,6-diaminoheptanedioate-D-alanine + 1,6-anhydrous-N-Acetylmuramate in the cytosol. Anhydrous-N-Acetylmuramyl-tetrapeptide amidase, encoded by WP_083903147.1.
- H2O + Two disacharide linked murein units, tetrapeptide corsslinked tetrapeptide (A2pm->D-ala) (middle of chain) -> Two linked disacharide tetrapeptide murein units (uncrosslinked, middle of chain) in the periplasm. Murein D,D-endopeptidase (murein4px4p) (periplasm), encoded by WP_015434289.1 or WP_015437810.1.
- Two linked disacharide tetrapeptide murein units (uncrosslinked, middle of chain) -> 2 N-Acetyl-D-glucosamine(anhydrous)N-Acetylmuramyl-tetrapeptide in the periplasm. Murein lytic transglycosylase (murein4p4p) (periplasm), encoded by WP_015434284.1 or WP_015434731.1 or WP_015436781.1 or WP_015437114.1 or WP_015437908.1 or WP_051071728.1 or WP_083903070.1.
- H2O + Two disacharide linked murein units, tripeptide crosslinked tripeptide (A2pm->A2pm) (middle of chain) -> Two linked disacharide tripeptide murein units (uncrosslinked, middle of chain) in the periplasm. Murein L,D-endopeptidase (murein3px3p) (periplasm), encoded by WP_015434647.1 or WP_015435261.1 or WP_015438029.1 or WP_015451852.1 or WP_041655941.1 or WP_041656784.1 or WP_156822176.1.
- Two linked disacharide tripeptide murein units (uncrosslinked, middle of chain) -> 2 N-Acetyl-D-glucosamine(anhydrous)N-Acetylmuramyl-tripeptide in the periplasm. Murein lytic transglycosylase (murein3p3p) (periplasm), encoded by WP_015434284.1 or WP_015434731.1 or WP_015436781.1 or WP_015437114.1 or WP_015437908.1 or WP_051071728.1 or WP_083903070.1.
- N-Acetyl-D-glucosamine(anhydrous)N-Acetylmuramyl-tripeptide + H2O -> L-alanine-D-glutamate-meso-2,6-diaminoheptanedioate + N-Acetyl-D-glucosamine(anhydrous)N-Acetylmuramic acid in the periplasm. N-Acetyl-D-glucosamine(anhydrous)N-Acetylmuramyl-tripeptide amidase (periplasm), encoded by WP_015434835.1.
- N-Acetyl-D-glucosamine(anhydrous)N-Acetylmuramyl-tripeptide [periplasm] + H+ [periplasm] -> N-Acetyl-D-glucosamine(anhydrous)N-Acetylmuramyl-tripeptide [cytosol] + H+ [cytosol]. GlcNAc-anhMurNAc tripeptide transport in via proton symport (periplasm), encoded by WP_051071802.1.
- N-Acetyl-D-glucosamine(anhydrous)N-Acetylmuramyl-tripeptide + H2O -> L-alanine-D-glutamate-meso-2,6-diaminoheptanedioate + N-Acetyl-D-glucosamine(anhydrous)N-Acetylmuramic acid in the cytosol. N-Acetyl-D-glucosamine(anhydrous)N-Acetylmuramyl-tripeptide amidase, encoded by WP_083903147.1.
- L-alanine-D-glutamate-meso-2,6-diaminoheptanedioate + ATP + UDP-N-acetylmuramate -> ADP + H+ + Phosphate + UDP-N-acetylmuramoyl-L-alanyl-D-gamma-glutamyl-meso-2,6-diaminopimelate in the cytosol. UDP-N-acetylmuramate:L-alanyl-gamma-D-glutamyl-meso-diaminopimelate ligase, encoded by WP_015437328.1.
- N-Acetyl-D-glucosamine(anhydrous)N-Acetylmuramyl-tripeptide + H2O -> N-Acetyl-D-glucosamine + 1,6-anhydrous-N-Acetylmuramyl-tripeptide in the cytosol. N-Acetyl-D-glucosamine(anhydrous)N-Acetylmuramyl-tripeptide beta -1,4-N-acetylglucosaminidase, encoded by WP_015436437.1.
- 1,6-anhydrous-N-Acetylmuramyl-tripeptide + H2O -> L-alanine-D-glutamate-meso-2,6-diaminoheptanedioate + 1,6-anhydrous-N-Acetylmuramate in the cytosol. Anhydrous-N-Acetylmuramyl-tripeptide amidase, encoded by WP_083903147.1.
- H2O + Two disacharide linked murein units, pentapeptide corsslinked tripeptide (A2pm->A2pm) (middle of chain) -> Two linked disacharide pentapeptide and tripeptide murein units (uncrosslinked, middle of chain) in the periplasm. Murein L,D-endopeptidase (murein5px3p) (periplasm), encoded by WP_015434647.1 or WP_015435261.1 or WP_015438029.1 or WP_015451852.1 or WP_041655941.1 or WP_041656784.1 or WP_156822176.1.
- Two linked disacharide tetrapeptide and tripeptide murein units (uncrosslinked, middle of chain) -> N-Acetyl-D-glucosamine(anhydrous)N-Acetylmuramyl-tripeptide + N-Acetyl-D-glucosamine(anhydrous)N-Acetylmuramyl-tetrapeptide in the periplasm. Murein lytic transglycosylase (murein4p3p) (periplasm), encoded by WP_015434284.1 or WP_015434731.1 or WP_015436781.1 or WP_015437114.1 or WP_015437908.1 or WP_051071728.1 or WP_083903070.1.